Peptide metabolism in Streptococcus agalactiae GB00923
Subsystem of AGORA2 Streptococcus agalactiae GB00923, a genome-scale metabolic model of Streptococcus agalactiae GB00923, version 2.01. It holds 18 reactions and 2 genes.

reaction | equation | compartment | EC | gene rule | PMID
Hydrolysis of L-alanyl-L-aspartate | L-alanyl-L-aspartate + Water ⇌ L-alanine + L-aspartate | cytosol | 3.4.11.23 | QOR44_RS04050 or SAG0360_RS114815 | -
Hydrolysis of L-alanyl-L-glutamine | L-alanyl-L-glutamine + Water ⇌ L-alanine + L-glutamine | cytosol | 3.4.11.23 | QOR44_RS04050 or SAG0360_RS114815 | -
Hydrolysis of L-alanyl-L-glutamate | L-alanyl-L-glutamate + Water ⇌ L-alanine + L-glutamate | cytosol | 3.4.11.23 | QOR44_RS04050 or SAG0360_RS114815 | -
Hydrolysis of L-alanylglycine | L-alanylglycine + Water ⇌ L-alanine + Glycine | cytosol | 3.4.11.23 | QOR44_RS04050 or SAG0360_RS114815 | -
Hydrolysis of L-alanyl-L-histidine | L-alanyl-L-histidine + Water ⇌ L-alanine + L-histidine | cytosol | 3.4.11.23 | QOR44_RS04050 or SAG0360_RS114815 | -
Hydrolysis of L-alanyl-L-leucine | L-alanyl-L-leucine + Water ⇌ L-alanine + L-leucine | cytosol | 3.4.11.23 | SAG0360_RS114815 or QOR44_RS04050 | -
Hydrolysis of L-alanyl-L-threonine | L-alanyl-L-threonine + Water ⇌ L-alanine + L-threonine | cytosol | 3.4.11.23 | QOR44_RS04050 or SAG0360_RS114815 | -
Hydrolysis of L-methionyl-L-alanine | Water + L-methionyl-L-alanine ⇌ L-alanine + L-methionine | cytosol | 3.4.11.23 | QOR44_RS04050 or SAG0360_RS114815 | -
Hydrolysis of Glycyl-L-methionine | Glycyl-L-methionine + Water ⇌ Glycine + L-methionine | cytosol | 3.4.11.23 | QOR44_RS04050 or SAG0360_RS114815 | -
Hydrolysis of Glycyl-L-asparagine | Glycyl-L-asparagine + Water ⇌ L-asparagine + Glycine | cytosol | 3.4.11.23 | QOR44_RS04050 or SAG0360_RS114815 | -
Hydrolysis of Glycyl-L-aspartate | Glycyl-L-aspartate + Water ⇌ L-aspartate + Glycine | cytosol | 3.4.11.23 | SAG0360_RS114815 or QOR44_RS04050 | -
Hydrolysis of Glycyl-L-glutamine | Glycyl-L-glutamine + Water ⇌ L-glutamine + Glycine | cytosol | 3.4.11.23 | QOR44_RS04050 or SAG0360_RS114815 | -
Hydrolysis of Glycyl-L-glutamate | Glycyl-L-glutamate + Water ⇌ L-glutamate + Glycine | cytosol | 3.4.11.23 | QOR44_RS04050 or SAG0360_RS114815 | -
Hydrolysis of Glycylleucine | Glycylleucine + Water ⇌ Glycine + L-leucine | cytosol | 3.4.11.2 | SAG0360_RS114815 or QOR44_RS04050 | -
Hydrolysis of Glycylphenylalanine | Glycylphenylalanine + Water ⇌ Glycine + L-phenylalanine | cytosol | 3.4.11.2 | QOR44_RS04050 or SAG0360_RS114815 | -
Hydrolysis of Prolylglycine | Glycylproline + Water ⇌ Glycine + L-proline | cytosol | 3.4.13.18 | QOR44_RS04050 or SAG0360_RS114815 | -
Hydrolysis of Glycyl-L-tyrosine | Glycyl-L-tyrosine + Water ⇌ Glycine + L-tyrosine | cytosol | 3.4.11.23 | QOR44_RS04050 or SAG0360_RS114815 | -
Gly-Cys aminopeptidase | Gly-Cys + Water → L-cysteine + Glycine | cytosol | - | SAG0360_RS114815 or QOR44_RS04050 | -